Terpenoid backbone biosynthesis in Homo sapiens
Subsystem of blankName (saracardoso/Metabolic_Models), a genome-scale metabolic model of Homo sapiens. It holds 10 reactions and 8 genes.

reaction | equation | compartment | EC | gene rule | PMID
MAR01573 | acetoacetyl-CoA + acetyl-CoA + H2O => CoA + H+ + HMG-CoA | mitochondria | 2.3.3.10 | HMGCS2 | 11479731, 11087424, 11108725, 1358203, 7893153 Closed in the default model.
MAR06901 | farnesyl-PP + 7 isopentenyl-pPP => all-trans-decaprenyl-diphosphate + 7 PPi | cytosol | 2.5.1.91 | PDSS1 or PDSS2 | -
MAR06903 | 4-hydroxybenzoate + all-trans-decaprenyl-diphosphate => 3-decaprenyl-4-hydroxybenzoate + PPi | mitochondria | 2.5.1.39 | COQ2 | -
MAR06904 | 3-decaprenyl-4-hydroxybenzoate + H+ + NADPH + O2 => 3,4-dihydroxy-5-all-trans-decaprenylbenzoate + H2O + NADP+ | mitochondria | 1.14.13.- | COQ6 | - Closed in the default model.
MAR06905 | 3,4-dihydroxy-5-all-trans-decaprenylbenzoate + SAM => 3-methoxy-4-hydroxy-5-all-trans-decaprenylbenzoate + H+ + SAH | mitochondria | 2.1.1.114 | COQ3 | -
MAR06906 | 3-methoxy-4-hydroxy-5-all-trans-decaprenylbenzoate + H+ => 2-methoxy-6-(all-trans-decaprenyl)phenol + CO2 | mitochondria | 4.1.1.- | - | -
MAR06907 | 2-methoxy-6-(all-trans-decaprenyl)phenol + H+ + NADPH + O2 => 2-methoxy-6-all trans-decaprenyl-2-methoxy-1,4-benzoquinol + H2O + NADP+ | mitochondria | 1.14.13.- | COQ6 | -
MAR06908 | 2-methoxy-6-all trans-decaprenyl-2-methoxy-1,4-benzoquinol + SAM => 6-methoxy-3-methyl-2-all-trans-decaprenyl-1,4-benzoquinol + H+ + SAH | mitochondria | 2.1.1.201 | COQ5 | -
MAR06909 | 6-methoxy-3-methyl-2-all-trans-decaprenyl-1,4-benzoquinol + H+ + NADPH + O2 => 3-demethylubiquinol-10 + H2O + NADP+ | mitochondria | 1.14.-.- | COQ7 | -
MAR06910 | 3-demethylubiquinol-10 + SAM => H+ + SAH + ubiquinol | mitochondria | 2.1.1.64 | COQ3 | -